Propanoate metabolism in Akkermansia muciniphila
Subsystem of . (ModelSEED/MicrobiomeNotebooks), a genome-scale metabolic model of Akkermansia muciniphila. It holds 5 reactions and 6 genes.
The model file names no subsystems; reactions are grouped by the subsystem or pathway that their identifiers have in BiGG, VMH, KEGG or MetaCyc, so a group may be only a fragment of its pathway.

- H+ + D-methylmalonyl-CoA => CO2 + Propionyl-CoA in the cytosol. (S)-methylmalonyl-CoA carboxy-lyase (propanoyl-CoA-forming) (EC 4.1.1.41, 4.1.1.94, 7.2.4.3), encoded by IKGMED_01045 and IKGMED_01060.
- Phosphate + Propionyl-CoA <=> CoA + Propionyl phosphate in the cytosol. propanoyl-CoA:phosphate propanoyltransferase (EC 2.3.1.-, 2.3.1.222, 2.3.1.8), encoded by IKGMED_07350.
- NADPH + H+ + 2-Oxopropanal <=> NADP + Acetol in the cytosol. aldose reductase (methylglyoxal) (EC 1.1.1.-), encoded by IKGMED_08055.
- NADH + H+ + Propanal <=> NAD + Optal in the cytosol. Propane-1,3-diol:NAD+ 1-oxidoreductase (EC 1.1.1.1, 1.1.1.202), encoded by IKGMED_09855.
- CoA + 2-Oxobutyrate + 2 Oxidizedferredoxin => CO2 + H+ + Propionyl-CoA + 2 Reducedferredoxin in the cytosol. 2-oxobutanoate:ferredoxin 2-oxidoreductase (CoA-propanoylating) (EC 1.2.7.1, 1.2.7.2), encoded by IKGMED_04135.

Genes: IKGMED_01045, IKGMED_01060, IKGMED_07350, IKGMED_08055, IKGMED_09855, IKGMED_04135